One subsystem of ecModel (SysBioChalmers/EnzymeConstrained_humanModels), a genome-scale metabolic model of Homo sapiens: 193 reactions and 63 genes (part 2 of 2).

reaction | equation | compartment | EC | gene rule | PMID
(arm) | (alpha-D-mannosyl)7-beta-D-mannosyl-diacetylchitobiosyl-L-asparagine, isoform C (protein) + H2O => pmet_HMR_7314 | Golgi apparatus | - | MAN1C1 or MAN1B1 or MAN1A2 | -
(No1) | 7.5075e-05 prot_Q9NR34 [extracellular] + pmet_HMR_7314 [Golgi apparatus] => (alpha-D-mannosyl)6-beta-D-mannosyl-diacetylchitobiosyl-L-asparagine (protein) (C) [Golgi apparatus] + mannose [Golgi apparatus] | several | - | MAN1C1 | -
(No2) | 7.5075e-05 prot_Q9UKM7 [extracellular] + pmet_HMR_7314 [Golgi apparatus] => (alpha-D-mannosyl)6-beta-D-mannosyl-diacetylchitobiosyl-L-asparagine (protein) (C) [Golgi apparatus] + mannose [Golgi apparatus] | several | - | MAN1B1 | -
(No3) | 7.5075e-05 prot_O60476 [extracellular] + pmet_HMR_7314 [Golgi apparatus] => (alpha-D-mannosyl)6-beta-D-mannosyl-diacetylchitobiosyl-L-asparagine (protein) (C) [Golgi apparatus] + mannose [Golgi apparatus] | several | - | MAN1A2 | -
(No2) | 7.5075e-05 prot_Q9UKM7 [extracellular] + pmet_HMR_7309 [Golgi apparatus] => (alpha-D-mannosyl)7-beta-D-mannosyl-diacetylchitobiosyl-L-asparagine, isoform C (protein) [Golgi apparatus] + mannose [Golgi apparatus] | several | - | MAN1B1 | -
(No3) | 7.5075e-05 prot_O60476 [extracellular] + pmet_HMR_7309 [Golgi apparatus] => (alpha-D-mannosyl)7-beta-D-mannosyl-diacetylchitobiosyl-L-asparagine, isoform C (protein) [Golgi apparatus] + mannose [Golgi apparatus] | several | - | MAN1A2 | -
(arm) | (alpha-D-mannosyl)7-beta-D-mannosyl-diacetylchitobiosyl-L-asparagine, isoform B (protein) + H2O => pmet_HMR_7311 | Golgi apparatus | - | MAN1C1 or MAN1B1 or MAN1A2 | -
(No1) | 7.5075e-05 prot_Q9NR34 [extracellular] + pmet_HMR_7311 [Golgi apparatus] => (alpha-D-mannosyl)6-beta-D-mannosyl-diacetylchitobiosyl-L-asparagine (protein) (B1) [Golgi apparatus] + mannose [Golgi apparatus] | several | - | MAN1C1 | -
(arm) | (alpha-D-mannosyl)6-beta-D-mannosyl-diacetylchitobiosyl-L-asparagine (protein) (B1) + H2O => pmet_HMR_7316 | Golgi apparatus | - | MAN1C1 or MAN1B1 or MAN1A2 | -
(No1) | 7.5075e-05 prot_Q9NR34 [extracellular] + pmet_HMR_7316 [Golgi apparatus] => (alpha-D-mannosyl)5-beta-D-mannosyl-diacetylchitobiosyl-L-asparagine (protein) (B1) [Golgi apparatus] + mannose [Golgi apparatus] | several | - | MAN1C1 | -
(arm) | (alpha-D-mannosyl)5-beta-D-mannosyl-diacetylchitobiosyl-L-asparagine (protein) (B1) + H2O => pmet_HMR_7321 | Golgi apparatus | - | MAN1C1 or MAN1B1 or MAN1A2 | -
(No1) | 7.5075e-05 prot_Q9NR34 [extracellular] + pmet_HMR_7321 [Golgi apparatus] => (alpha-D-mannosyl)4-beta-D-mannosyl-diacetylchitobiosyl-L-asparagine (protein) [Golgi apparatus] + mannose [Golgi apparatus] | several | - | MAN1C1 | -
(No2) | 7.5075e-05 prot_Q9UKM7 [extracellular] + pmet_HMR_7321 [Golgi apparatus] => (alpha-D-mannosyl)4-beta-D-mannosyl-diacetylchitobiosyl-L-asparagine (protein) [Golgi apparatus] + mannose [Golgi apparatus] | several | - | MAN1B1 | -
(No3) | 7.5075e-05 prot_O60476 [extracellular] + pmet_HMR_7321 [Golgi apparatus] => (alpha-D-mannosyl)4-beta-D-mannosyl-diacetylchitobiosyl-L-asparagine (protein) [Golgi apparatus] + mannose [Golgi apparatus] | several | - | MAN1A2 | -
(No2) | 7.5075e-05 prot_Q9UKM7 [extracellular] + pmet_HMR_7316 [Golgi apparatus] => (alpha-D-mannosyl)5-beta-D-mannosyl-diacetylchitobiosyl-L-asparagine (protein) (B1) [Golgi apparatus] + mannose [Golgi apparatus] | several | - | MAN1B1 | -
(No3) | 7.5075e-05 prot_O60476 [extracellular] + pmet_HMR_7316 [Golgi apparatus] => (alpha-D-mannosyl)5-beta-D-mannosyl-diacetylchitobiosyl-L-asparagine (protein) (B1) [Golgi apparatus] + mannose [Golgi apparatus] | several | - | MAN1A2 | -
(No2) | 7.5075e-05 prot_Q9UKM7 [extracellular] + pmet_HMR_7311 [Golgi apparatus] => (alpha-D-mannosyl)6-beta-D-mannosyl-diacetylchitobiosyl-L-asparagine (protein) (B1) [Golgi apparatus] + mannose [Golgi apparatus] | several | - | MAN1B1 | -
(No3) | 7.5075e-05 prot_O60476 [extracellular] + pmet_HMR_7311 [Golgi apparatus] => (alpha-D-mannosyl)6-beta-D-mannosyl-diacetylchitobiosyl-L-asparagine (protein) (B1) [Golgi apparatus] + mannose [Golgi apparatus] | several | - | MAN1A2 | -
(arm) | (alpha-D-mannosyl)7-beta-D-mannosyl-diacetylchitobiosyl-L-asparagine, isoform B (protein) + H2O => pmet_HMR_7312 | Golgi apparatus | - | MAN1C1 or MAN1B1 or MAN1A2 | -
(No1) | 7.5075e-05 prot_Q9NR34 [extracellular] + pmet_HMR_7312 [Golgi apparatus] => (alpha-D-mannosyl)6-beta-D-mannosyl-diacetylchitobiosyl-L-asparagine (protein) (B2) [Golgi apparatus] + mannose [Golgi apparatus] | several | - | MAN1C1 | -
(arm) | (alpha-D-mannosyl)6-beta-D-mannosyl-diacetylchitobiosyl-L-asparagine (protein) (B2) + H2O => pmet_HMR_7317 | Golgi apparatus | - | MAN1C1 or MAN1B1 or MAN1A2 | -
(No1) | 7.5075e-05 prot_Q9NR34 [extracellular] + pmet_HMR_7317 [Golgi apparatus] => (alpha-D-mannosyl)5-beta-D-mannosyl-diacetylchitobiosyl-L-asparagine (protein) (B1) [Golgi apparatus] + mannose [Golgi apparatus] | several | - | MAN1C1 | -
(No2) | 7.5075e-05 prot_Q9UKM7 [extracellular] + pmet_HMR_7317 [Golgi apparatus] => (alpha-D-mannosyl)5-beta-D-mannosyl-diacetylchitobiosyl-L-asparagine (protein) (B1) [Golgi apparatus] + mannose [Golgi apparatus] | several | - | MAN1B1 | -
(No3) | 7.5075e-05 prot_O60476 [extracellular] + pmet_HMR_7317 [Golgi apparatus] => (alpha-D-mannosyl)5-beta-D-mannosyl-diacetylchitobiosyl-L-asparagine (protein) (B1) [Golgi apparatus] + mannose [Golgi apparatus] | several | - | MAN1A2 | -
(arm) | (alpha-D-mannosyl)6-beta-D-mannosyl-diacetylchitobiosyl-L-asparagine (protein) (B2) + H2O => pmet_HMR_7318 | Golgi apparatus | - | MAN1C1 or MAN1B1 or MAN1A2 | -
(No1) | 7.5075e-05 prot_Q9NR34 [extracellular] + pmet_HMR_7318 [Golgi apparatus] => (alpha-D-mannosyl)5-beta-D-mannosyl-diacetylchitobiosyl-L-asparagine (protein) (B2) [Golgi apparatus] + mannose [Golgi apparatus] | several | - | MAN1C1 | -
(arm) | (alpha-D-mannosyl)5-beta-D-mannosyl-diacetylchitobiosyl-L-asparagine (protein) (B2) + H2O => pmet_HMR_7322 | Golgi apparatus | - | MAN1C1 or MAN1B1 or MAN1A2 | -
(No1) | 7.5075e-05 prot_Q9NR34 [extracellular] + pmet_HMR_7322 [Golgi apparatus] => (alpha-D-mannosyl)4-beta-D-mannosyl-diacetylchitobiosyl-L-asparagine (protein) [Golgi apparatus] + mannose [Golgi apparatus] | several | - | MAN1C1 | -
(No2) | 7.5075e-05 prot_Q9UKM7 [extracellular] + pmet_HMR_7322 [Golgi apparatus] => (alpha-D-mannosyl)4-beta-D-mannosyl-diacetylchitobiosyl-L-asparagine (protein) [Golgi apparatus] + mannose [Golgi apparatus] | several | - | MAN1B1 | -
(No3) | 7.5075e-05 prot_O60476 [extracellular] + pmet_HMR_7322 [Golgi apparatus] => (alpha-D-mannosyl)4-beta-D-mannosyl-diacetylchitobiosyl-L-asparagine (protein) [Golgi apparatus] + mannose [Golgi apparatus] | several | - | MAN1A2 | -
(No2) | 7.5075e-05 prot_Q9UKM7 [extracellular] + pmet_HMR_7318 [Golgi apparatus] => (alpha-D-mannosyl)5-beta-D-mannosyl-diacetylchitobiosyl-L-asparagine (protein) (B2) [Golgi apparatus] + mannose [Golgi apparatus] | several | - | MAN1B1 | -
(No3) | 7.5075e-05 prot_O60476 [extracellular] + pmet_HMR_7318 [Golgi apparatus] => (alpha-D-mannosyl)5-beta-D-mannosyl-diacetylchitobiosyl-L-asparagine (protein) (B2) [Golgi apparatus] + mannose [Golgi apparatus] | several | - | MAN1A2 | -
(No2) | 7.5075e-05 prot_Q9UKM7 [extracellular] + pmet_HMR_7312 [Golgi apparatus] => (alpha-D-mannosyl)6-beta-D-mannosyl-diacetylchitobiosyl-L-asparagine (protein) (B2) [Golgi apparatus] + mannose [Golgi apparatus] | several | - | MAN1B1 | -
(No3) | 7.5075e-05 prot_O60476 [extracellular] + pmet_HMR_7312 [Golgi apparatus] => (alpha-D-mannosyl)6-beta-D-mannosyl-diacetylchitobiosyl-L-asparagine (protein) (B2) [Golgi apparatus] + mannose [Golgi apparatus] | several | - | MAN1A2 | -
(arm) | H2O + PA6 => pmet_HMR_7580 | extracellular | - | FUCA2 or FUCA1 | -
(No1) | pmet_HMR_7580 + 1.6244e-05 prot_Q9BTY2 => 6-deoxy-L-galactose + de-Fuc form of PA6 | extracellular | - | FUCA2 | -
(No2) | pmet_HMR_7580 + 1.6244e-05 prot_P04066 => 6-deoxy-L-galactose + de-Fuc form of PA6 | extracellular | - | FUCA1 | -
(arm) | H2O + PA6 => pmet_HMR_7582 | lysosome | - | FUCA2 or FUCA1 | -
(No1) | 1.6244e-05 prot_Q9BTY2 [extracellular] + pmet_HMR_7582 [lysosome] => 6-deoxy-L-galactose [lysosome] + de-Fuc form of PA6 [lysosome] | several | - | FUCA2 | -
(No1) | de-Fuc form of PA6 [lysosome] + H2O [lysosome] + 1.0684e-06 prot_P20933 [extracellular] => L-asparagine [lysosome] + de-Fuc form of PA6 (wo peptide linkage) [lysosome] | several | - | AGA | -
(No1) | de-Fuc form of PA6 (wo peptide linkage) [lysosome] + H2O [lysosome] + 0.00013175 prot_Q8NFI3 [extracellular] => de-Fuc, GlcNAc removed PA6 (wo peptide linkage) [lysosome] + N-acetylglucosamine [lysosome] | several | - | ENGASE | -
(arm) | de-Fuc, GlcNAc removed PA6 (wo peptide linkage) + 2 H2O => pmet_HMR_7576 | lysosome | - | CTSA or NEU3 or GLB1 or NEU1 | -
(No1) | pmet_HMR_7576 [lysosome] + 1.5632e-07 prot_P10619 [extracellular] => l2n2m2mn [lysosome] + 2 N-acetylneuraminate [lysosome] | several | - | CTSA | -
(No1) | 2 H2O [lysosome] + l2n2m2mn [lysosome] + 1.5632e-07 prot_P16278 [extracellular] + 1.5632e-07 prot_P10619 [extracellular] + 1.5632e-07 prot_Q99519 [extracellular] + 1.5632e-07 prot_P34059 [extracellular] => 2 galactose [lysosome] + n2m2mn [lysosome] | several | - | CTSA and GALNS and GLB1 and NEU1 | -
(arm) | 2 H2O + n2m2mn => pmet_HMR_7578 | lysosome | - | HEXB or HEXD or HEXA | -
(No1) | 2.0032e-07 prot_P07686 [extracellular] + pmet_HMR_7578 [lysosome] => (alpha-D-mannosyl)2-beta-D-mannosyl-N-acetylglucosamine [lysosome] + 2 N-acetylglucosamine [lysosome] | several | - | HEXB | -
(arm) | (alpha-D-mannosyl)2-beta-D-mannosyl-N-acetylglucosamine + 2 H2O => pmet_HMR_7428 | lysosome | - | MAN2B2 or MAN2B1 or MAN2C1 | -
(No1) | pmet_HMR_7428 [lysosome] + 1.294e-05 prot_Q9Y2E5 [extracellular] => beta-1,4-mannose-N-acetylglucosamine [lysosome] + 2 mannose [lysosome] | several | - | MAN2B2 | -
(No1) | beta-1,4-mannose-N-acetylglucosamine [lysosome] + H2O [lysosome] + 5.9186e-06 prot_O00462 [extracellular] => mannose [lysosome] + N-acetylglucosamine [lysosome] | several | - | MANBA | -
(No2) | pmet_HMR_7428 [lysosome] + 1.294e-05 prot_O00754 [extracellular] => beta-1,4-mannose-N-acetylglucosamine [lysosome] + 2 mannose [lysosome] | several | - | MAN2B1 | -
(No3) | pmet_HMR_7428 [lysosome] + 1.294e-05 prot_Q9NTJ4 [extracellular] => beta-1,4-mannose-N-acetylglucosamine [lysosome] + 2 mannose [lysosome] | several | - | MAN2C1 | -
(No2) | 2.0032e-07 prot_Q8WVB3 [extracellular] + pmet_HMR_7578 [lysosome] => (alpha-D-mannosyl)2-beta-D-mannosyl-N-acetylglucosamine [lysosome] + 2 N-acetylglucosamine [lysosome] | several | - | HEXD | -
(No3) | 2.0032e-07 prot_P06865 [extracellular] + pmet_HMR_7578 [lysosome] => (alpha-D-mannosyl)2-beta-D-mannosyl-N-acetylglucosamine [lysosome] + 2 N-acetylglucosamine [lysosome] | several | - | HEXA | -
(No2) | pmet_HMR_7576 [lysosome] + 1.2077e-05 prot_Q9UQ49 [extracellular] => l2n2m2mn [lysosome] + 2 N-acetylneuraminate [lysosome] | several | - | NEU3 | -
(No3) | 1.9069e-06 prot_P16278 [extracellular] + pmet_HMR_7576 [lysosome] => l2n2m2mn [lysosome] + 2 N-acetylneuraminate [lysosome] | several | - | GLB1 | -
(No4) | pmet_HMR_7576 [lysosome] + 1.2077e-05 prot_Q99519 [extracellular] => l2n2m2mn [lysosome] + 2 N-acetylneuraminate [lysosome] | several | - | NEU1 | -
(No2) | 1.6244e-05 prot_P04066 [extracellular] + pmet_HMR_7582 [lysosome] => 6-deoxy-L-galactose [lysosome] + de-Fuc form of PA6 [lysosome] | several | - | FUCA1 | -
(No1) | H2O [lysosome] + n2m2nmasn [lysosome] + 1.0684e-06 prot_P20933 [extracellular] => L-asparagine [lysosome] + n2m2nm [lysosome] | several | - | AGA | -
(No1) | H2O [lysosome] + n2m2nm [lysosome] + 0.00013175 prot_Q8NFI3 [extracellular] => n2m2nmn [lysosome] + N-acetylglucosamine [lysosome] | several | - | ENGASE | -
(arm) | 3 H2O + n2m2nmn => pmet_HMR_7587 | lysosome | - | HEXB or HEXD or HEXA | -
(No1) | 2.0032e-07 prot_P07686 [extracellular] + pmet_HMR_7587 [lysosome] => (alpha-D-mannosyl)2-beta-D-mannosyl-N-acetylglucosamine [lysosome] + 3 N-acetylglucosamine [lysosome] | several | - | HEXB | -
(No2) | 2.0032e-07 prot_Q8WVB3 [extracellular] + pmet_HMR_7587 [lysosome] => (alpha-D-mannosyl)2-beta-D-mannosyl-N-acetylglucosamine [lysosome] + 3 N-acetylglucosamine [lysosome] | several | - | HEXD | -
(No3) | 2.0032e-07 prot_P06865 [extracellular] + pmet_HMR_7587 [lysosome] => (alpha-D-mannosyl)2-beta-D-mannosyl-N-acetylglucosamine [lysosome] + 3 N-acetylglucosamine [lysosome] | several | - | HEXA | -
HMR 7255 | dehydrodolichol-diphosphate => dolichyl-diphosphate | cytosol | - | - | -
(No1) | dolichyl-diphosphate [cytosol] + H2O [cytosol] + 1.1574e-06 prot_Q86YN1 [extracellular] => dolichyl-phosphate [cytosol] + Pi [cytosol] | several | - | DOLPP1 | -
Dolichyl-Diphosphooligosaccharide:Protein-L-Asparagine Oligopolysaccharidotransferase (Uterus) | L-asparagine + 0.1 (Alpha-D-Glucosyl)3-(Alpha-D-Mannosyl)8-Beta-D-Mannosyl-Diacetylchitobiosyldiphosphodolichol, Human Uterine Homolog => (alpha-D-Glucosyl)3-(alpha-D-mannosyl)8-beta-D-mannosyl-diacetylchitobiosyl-L-asparagine (protein) + H+ + 0.1 Dolichol Diphosphate, Human Uterine Homolog | endoplasmic reticulum | 2.4.1.119 | RPN2 and DAD1 and RPN1 and DDOST | -
Dolichyl-Diphosphate Phosphohydrolase, Human (Uterus) (No1) | H2O [endoplasmic reticulum] + 0.1 Dolichol Diphosphate, Human Uterine Homolog [endoplasmic reticulum] + 1.1574e-06 prot_Q86YN1 [extracellular] => H+ [endoplasmic reticulum] + Pi [endoplasmic reticulum] + 0.1 Dolichyl Phosphate [endoplasmic reticulum] | several | - | DOLPP1 | -
Dolichyl-Phosphate-Glucose-Glycolipid Alpha-Glucosyltransferase (Uterus) (No1) | H2O [endoplasmic reticulum] + 0.1 Dolichyl Phosphate [endoplasmic reticulum] + 5.0875e-08 prot_Q5BKT4 [extracellular] => Pi [endoplasmic reticulum] + 0.1 Dolichol, Human Uterine Homolog [endoplasmic reticulum] | several | - | ALG10 | -
Dolichol Diffusion, Human (Uterus) | 0.1 Dolichol, Human Uterine Homolog [endoplasmic reticulum] => 0.1 Dolichol, Human Uterine Homolog [cytosol] | several | 3.6.1.43 | - | -
Dolichol Kinase, Human (Uterus) | CTP + 0.1 Dolichol, Human Uterine Homolog => CDP + H+ + 0.1 Dolichyl Phosphate | cytosol | 2.7.1.108 | - | -
Dolichyl-Phosphate-Mannose-Glycolipid Alpha-Mannosyltransferase (Uterus) (No1) | GDP-mannose [cytosol] + 0.1 Dolichyl Phosphate [cytosol] + 95.7854 prot_Q9BV10 [extracellular] => GDP [cytosol] + 0.1 Dolichyl Phosphate D-Mannose, Human Uterine Homolog [cytosol] | several | - | ALG12 | -
Dolichol-Phosphate Mannose Flippase (Uterus) | 0.1 Dolichyl Phosphate D-Mannose, Human Uterine Homolog [cytosol] => 0.1 Dolichyl Phosphate D-Mannose, Human Uterine Homolog [endoplasmic reticulum] | several | 3.1.4.48 | - | -
Dolichol-Phosphate Phosphohydrolase, Human (Uterus) | 0.1 Dolichyl Phosphate D-Mannose, Human Uterine Homolog + 0.1 (Alpha-D-Mannosyl)4-Beta-D-Mannosyl-Diacetylchitobiosyldiphosphodolichol, Human Uterine Homolog => H+ + 0.1 Dolichyl Phosphate + 0.1 (Alpha-D-Mannosyl)5-Beta-D-Mannosyl-Diacetylchitobiosyldiphosphodolichol, Human Uterine Homolog | endoplasmic reticulum | 3.1.3.51 | - | -
Dolichyl-Phosphate D-Mannosyltransferase (Uterus) (No1) | 0.1 Dolichyl Phosphate D-Mannose, Human Uterine Homolog [endoplasmic reticulum] + 0.1 (Alpha-D-Mannosyl)5-Beta-D-Mannosyl-Diacetylchitobiosyldiphosphodolichol, Human Uterine Homolog [endoplasmic reticulum] + 95.7854 prot_O60762 [extracellular] + 95.7854 prot_O94777 [extracellular] + 95.7854 prot_Q9P2X0 [extracellular] => H+ [endoplasmic reticulum] + 0.1 Dolichyl Phosphate [endoplasmic reticulum] + 0.1 (Alpha-D-Mannosyl)6-Beta-D-Mannosyl-Diacetylchitobiosyldiphosphodolichol, Human Uterine Homolog [endoplasmic reticulum] | several | - | DPM1 and DPM2 and DPM3 | -
Dolichyl-Phosphate-Mannose-Glycolipid Alpha-Mannosyltransferase (Uterus) (No1) | 0.1 Dolichyl Phosphate D-Mannose, Human Uterine Homolog [endoplasmic reticulum] + 0.1 (Alpha-D-Mannosyl)6-Beta-D-Mannosyl-Diacetylchitobiosyldiphosphodolichol, Human Uterine Homolog [endoplasmic reticulum] + 5.0875e-08 prot_Q92685 [extracellular] => H+ [endoplasmic reticulum] + 0.1 Dolichyl Phosphate [endoplasmic reticulum] + 0.1 (Alpha-D-Mannosyl)7-Beta-D-Mannosyl-Diacetylchitobiosyldiphosphodolichol, Human Uterine Homolog [endoplasmic reticulum] | several | - | ALG3 | -
Dolichyl-Phosphate-Mannose-Glycolipid Alpha-Mannosyltransferase (Uterus) | 0.1 Dolichyl Phosphate D-Mannose, Human Uterine Homolog + 0.1 (Alpha-D-Mannosyl)7-Beta-D-Mannosyl-Diacetylchitobiosyldiphosphodolichol, Human Uterine Homolog => H+ + 0.1 Dolichyl Phosphate + 0.1 (Alpha-D-Mannosyl)8-Beta-D-Mannosyl-Diacetylchitobiosyldiphosphodolichol, Human Uterine Homolog | endoplasmic reticulum | 2.4.1.130 | - | -
Dolichol Phosphate Flippase (Uterus) | 0.1 Dolichyl Beta-D-Glucosyl Phosphate, Human Uterine Homolog + 0.1 (Alpha-D-Mannosyl)8-Beta-D-Mannosyl-Diacetylchitobiosyldiphosphodolichol, Human Uterine Homolog => H+ + 0.1 Dolichyl Phosphate + 0.1 Alpha-D-Glucosyl-(Alpha-D-Mannosyl)8-Beta-D-Mannosyl-Diacetylchitobiosyldiphosphodolichol, Human Uterine Homolog | endoplasmic reticulum | - | - | -
Dolichyl-Phosphate-Glucose-Glycolipid Alpha-Glucosyltransferase (Uterus) (No1) | 0.1 Dolichyl Beta-D-Glucosyl Phosphate, Human Uterine Homolog [endoplasmic reticulum] + 0.1 Alpha-D-Glucosyl-(Alpha-D-Mannosyl)8-Beta-D-Mannosyl-Diacetylchitobiosyldiphosphodolichol, Human Uterine Homolog [endoplasmic reticulum] + 5.0875e-08 prot_Q9Y672 [extracellular] => H+ [endoplasmic reticulum] + 0.1 Dolichyl Phosphate [endoplasmic reticulum] + 0.1 (Alpha-D-Glucosyl)2-(Alpha-D-Mannosyl)8-Beta-D-Mannosyl-Diacetylchitobiosyldiphosphodolichol, Human Uterine Homolog [endoplasmic reticulum] | several | - | ALG6 | -
Dolichyl-Phosphate-Glucose-Glycolipid Alpha-Glucosyltransferase (Uterus) (No1) | 0.1 Dolichyl Beta-D-Glucosyl Phosphate, Human Uterine Homolog [endoplasmic reticulum] + 0.1 (Alpha-D-Glucosyl)2-(Alpha-D-Mannosyl)8-Beta-D-Mannosyl-Diacetylchitobiosyldiphosphodolichol, Human Uterine Homolog [endoplasmic reticulum] + 5.0875e-08 prot_Q9BVK2 [extracellular] => H+ [endoplasmic reticulum] + 0.1 Dolichyl Phosphate [endoplasmic reticulum] + 0.1 (Alpha-D-Glucosyl)3-(Alpha-D-Mannosyl)8-Beta-D-Mannosyl-Diacetylchitobiosyldiphosphodolichol, Human Uterine Homolog [endoplasmic reticulum] | several | - | ALG8 | -
UDP-GlcNac:Dolichol-Phosphate GlcNac Phosphotransferase (Uterus) (No1) | UDP-N-acetylglucosamine [cytosol] + 0.1 Dolichyl Phosphate [cytosol] + 0.00017921 prot_Q9H3H5 [extracellular] => UMP [cytosol] + 0.1 N-Acetyl-D-Glucosaminyldiphosphodolichol, Human Uterine Homolog [cytosol] | several | - | DPAGT1 | -
UDP-GlcNac:N-Acetyl-D-Glucosaminyl Diphosphodolichol N-Acetyl-D-Glucosaminyltransferase (Uterus) | UDP-N-acetylglucosamine + 0.1 N-Acetyl-D-Glucosaminyldiphosphodolichol, Human Uterine Homolog => H+ + UDP + 0.1 N,N-Diacetylchitobiosyldiphosphodolichol, Human Uterine Homolog | cytosol | 2.4.1.141 | - | -
GDPmannose:Chitobiosyldiphosphodolichol Beta-D-Mannosyltransferase (Uterus) (No1) | GDP-mannose [cytosol] + 0.1 N,N-Diacetylchitobiosyldiphosphodolichol, Human Uterine Homolog [cytosol] + 95.7854 prot_Q9BT22 [extracellular] => GDP [cytosol] + H+ [cytosol] + 0.1 Beta-D-Mannosyldiacetylchitobiosyldiphosphodolichol, Human Uterine Homolog [cytosol] | several | - | ALG1 | -
Glycolipid 1, 3-Alpha-D-Mannosyltransferase (Uterus) (No1) | GDP-mannose [cytosol] + 0.1 Beta-D-Mannosyldiacetylchitobiosyldiphosphodolichol, Human Uterine Homolog [cytosol] + 95.7854 prot_Q9H553 [extracellular] => GDP [cytosol] + H+ [cytosol] + 0.1 Alpha-D-Mannosyl-Beta-D-Mannosyl-Diacylchitobiosyldiphosphodolichol, Human Uterine Homolog [cytosol] | several | - | ALG2 | -
Glycolipid 1, 6-Alpha-D-Mannosyltransferase (Uterus) | GDP-mannose + 0.1 Alpha-D-Mannosyl-Beta-D-Mannosyl-Diacylchitobiosyldiphosphodolichol, Human Uterine Homolog => GDP + H+ + 0.1 (Alpha-D-Mannosyl)2-Beta-D-Mannosyl-Diacetylchitobiosyldiphosphodolichol, Human Uterine Homolog | cytosol | 2.4.1.38 | - | -
Glycolipid 1, 2-Alpha-D-Mannosyltransferase (Uterus) | GDP-mannose + 0.1 (Alpha-D-Mannosyl)2-Beta-D-Mannosyl-Diacetylchitobiosyldiphosphodolichol, Human Uterine Homolog => GDP + H+ + 0.1 (Alpha-D-Mannosyl)3-Beta-D-Mannosyl-Diacetylchitodiphosphodolichol, Human Uterine Homolog | cytosol | 2.4.1.131 | - | -
Glycolipid 1, 2-Alpha-D-Mannosyltransferase (Uterus) | GDP-mannose + 0.1 (Alpha-D-Mannosyl)3-Beta-D-Mannosyl-Diacetylchitodiphosphodolichol, Human Uterine Homolog => GDP + H+ + 0.1 (Alpha-D-Mannosyl)4-Beta-D-Mannosyl-Diacetylchitobiosyldiphosphodolichol, Human Uterine Homolog | cytosol | 2.4.1.131 | - | -
Transport of (Alpha-D-Mannosyl)4-Beta-D-Mannosyl-Diacetylchitobiosyldiphosphodolichol Flippase | (Alpha-D-Mannosyl)4-Beta-D-Mannosyl-Diacetylchitobiosyldiphosphodolichol, Human Uterine Homolog [cytosol] => (Alpha-D-Mannosyl)4-Beta-D-Mannosyl-Diacetylchitobiosyldiphosphodolichol, Human Uterine Homolog [endoplasmic reticulum] | several | - | - | -
UDPglucose:Dolichyl-Phosphate Beta-D-Glucosyltransferase (Uterus) (No1) | UDP-glucose [cytosol] + 0.1 Dolichyl Phosphate [cytosol] + 3.858e-06 prot_Q9Y673 [extracellular] => UDP [cytosol] + 0.1 Dolichyl Beta-D-Glucosyl Phosphate, Human Uterine Homolog [cytosol] | several | - | ALG5 | -
Dolichyl Beta-D-Glucosyl Phosphate Flippase (Uterus) | 0.1 Dolichyl Beta-D-Glucosyl Phosphate, Human Uterine Homolog [cytosol] => 0.1 Dolichyl Beta-D-Glucosyl Phosphate, Human Uterine Homolog [endoplasmic reticulum] | several | - | - | -
Dolichol Diffusion, Human (Uterus) (reversible) | 0.1 Dolichol, Human Uterine Homolog [cytosol] => 0.1 Dolichol, Human Uterine Homolog [endoplasmic reticulum] | several | 3.6.1.43 | - | -
(arm) | PPi + trans,trans,cis-geranyl-geranyl-pp => pmet_HMR_1532 | cytosol | - | GGPS1 or FDPS | -
(No1) | pmet_HMR_1532 [cytosol] + 2.8935e-08 prot_O95749 [extracellular] => dimethylallyl-PP [cytosol] + farnesyl-PP [cytosol] | several | - | GGPS1 | -
(reversible) (arm) | dimethylallyl-PP + farnesyl-PP => pmet_HMR_1532_REV | cytosol | - | GGPS1 or FDPS | -
(reversible) (No1) | 2.8935e-08 prot_O95749 [extracellular] + pmet_HMR_1532_REV [cytosol] => PPi [cytosol] + trans,trans,cis-geranyl-geranyl-pp [cytosol] | several | - | GGPS1 | -
(No1) | isopentenyl-pPP [cytosol] + 17.6 trans,trans,cis-geranyl-geranyl-pp [cytosol] + 2.8935e-08 prot_Q86SQ9 [extracellular] => 0.1 dehydrodolichol-diphosphate [cytosol] + 17.6 PPi [cytosol] | several | - | DHDDS | -
(reversible) (No2) | 0.00024428 prot_P14324 [extracellular] + pmet_HMR_1532_REV [cytosol] => PPi [cytosol] + trans,trans,cis-geranyl-geranyl-pp [cytosol] | several | - | FDPS | -
(No2) | pmet_HMR_1532 [cytosol] + 0.00024428 prot_P14324 [extracellular] => dimethylallyl-PP [cytosol] + farnesyl-PP [cytosol] | several | - | FDPS | -

Subsystem: N-glycan metabolism